Bifidobacterium_asteroides_PRL2011GF (mSoraya/microbial_interactions): Inorganic Ion Transport and Metabolism
Organism: Bifidobacterium asteroides PRL2011
18 reactions and 7 genes.
The model file names no subsystems; reactions are grouped by the subsystem or pathway that their identifiers have in BiGG, VMH, KEGG or MetaCyc, so a group may be only a fragment of its pathway.

1. Chloride transport out via proton antiport (2:1) (periplasm)
   H+ [cytosol] + 2 Chloride [periplasm] → 2 Chloride [cytosol] + H+ [periplasm]
   Genes: WP_015022304.1 or WP_081580916.1

2. Ferroxidase, EC 1.16.3.1
   4 Fe2+ + 4 H+ + O2 → 4 Fe3+ + 2 H2O  (periplasm)

3. Hydrogen sulfide oxidation
   Hydrogen sulfide + 2 O2 → 2 H+ + Sulfate  (cytosol)

4. Potassium transport in via proton symport (periplasm)
   H+ [periplasm] + Potassium [periplasm] → H+ [cytosol] + Potassium [cytosol]
   Genes: WP_015021249.1

5. Magnesium (Mg+2) ABC transporter (ubtake, periplasm), EC 3.6.3.2
   ATP [cytosol] + H2O [cytosol] + Magnesium [periplasm] → ADP [cytosol] + H+ [cytosol] + Magnesium [cytosol] + Phosphate [cytosol]
   Genes: WP_015021163.1 or WP_015021846.1

6. Ammonia reversible transport (periplasm)
   Ammonium [periplasm] ⇌ Ammonium [cytosol]
   Genes: none (spontaneous)

7. O2 transport via diffusion (periplasm)
   O2 [periplasm] ⇌ O2 [cytosol]
   Genes: none (spontaneous)

8. Cadmium (Cd+2) transport out via proton antiport (periplasm)
   Cadmium [cytosol] + H+ [periplasm] → H+ [cytosol] + Cadmium [periplasm]
   Genes: WP_015021553.1

9. Cadmium (+2) transport in via permease (no H+)
   Cadmium [periplasm] → Cadmium [cytosol]

10. Cobalt (Co+2) ABC transporter (periplasm)
   ATP [cytosol] + Co2+ [cytosol] + H2O [cytosol] → ADP [cytosol] + H+ [cytosol] + Phosphate [cytosol] + Co2+ [periplasm]
   Genes: WP_015021144.1

11. Cobalt II transport via ABC system periplasm I
   ATP [cytosol] + H2O [cytosol] + Co2+ [periplasm] → ADP [cytosol] + Co2+ [cytosol] + H+ [cytosol] + Phosphate [cytosol]

12. Cobalt (Co+2) transport out via proton antiport (periplasm)
   Co2+ [cytosol] + H+ [periplasm] → H+ [cytosol] + Co2+ [periplasm]
   Genes: WP_015021553.1

13. Manganese (Mn+2) transport out via proton antiport (periplasm)
   Mn2+ [cytosol] + H+ [periplasm] → H+ [cytosol] + Mn2+ [periplasm]
   Genes: WP_015021553.1

14. Manganese transport in via permease (no H+)
   Mn2+ [periplasm] → Mn2+ [cytosol]

15. Nickle (Ni+2) transport out via proton antiport (periplasm)
   Nickel [cytosol] + H+ [periplasm] → H+ [cytosol] + Nickel [periplasm]
   Genes: WP_015021553.1

16. Nickel (+2) transport in via permease (no H+)
   Nickel [periplasm] → Nickel [cytosol]

17. Zinc (Zn+2) transport out via proton antiport (periplasm)
   Zinc [cytosol] + H+ [periplasm] → H+ [cytosol] + Zinc [periplasm]
   Genes: WP_015021553.1

18. Zinc transport in via permease (no H+)
   Zinc [periplasm] → Zinc [cytosol]

Genes: WP_015021553.1, WP_015022304.1, WP_081580916.1, WP_015021144.1, WP_015021249.1, WP_015021163.1, WP_015021846.1